Lactobacillus rhamnosus ATCC 21052 (Tjmoutinho/Lactobacillus): Pyruvate metabolism
Organism: Lacticaseibacillus rhamnosus ATCC 21052
10 reactions and 19 genes.
The model file names no subsystems; reactions are grouped by the subsystem or pathway that their identifiers have in BiGG, VMH, KEGG or MetaCyc, so a group may be only a fragment of its pathway.

1. (R)-Lactate:ferricytochrome-c 2-oxidoreductase, EC 1.1.2.4
   2 Cytochrome c3+ + D-Lactate <-> Pyruvate + 2 H+ + 2 Cytochrome c2+  (cytosol)
   Genes: 1002365_._5_._peg_._2460 or 1002365_._5_._peg_._989

2. Pyruvate:oxygen 2-oxidoreductase (phosphorylating), EC 1.2.3.3
   O2 + Phosphate + Pyruvate + H+ -> CO2 + H2O2 + Acetylphosphate  (cytosol)
   Genes: 1002365_._5_._peg_._1943 or 1002365_._5_._peg_._2445

3. (R)-Lactate:NAD+ oxidoreductase, EC 1.1.1.28
   NAD + D-Lactate <-> NADH + Pyruvate + H+  (cytosol)
   Genes: (1002365_._5_._peg_._2460 or 1002365_._5_._peg_._989) or (1002365_._5_._peg_._2460 or 1002365_._5_._peg_._989)

4. (S)-Lactate:ferricytochrome-c 2-oxidoreductase, EC 1.1.2.3
   2 Cytochrome c3+ + L-Lactate <-> Pyruvate + 2 H+ + 2 Cytochrome c2+  (cytosol)
   Genes: 1002365_._5_._peg_._1016 or 1002365_._5_._peg_._1992 or 1002365_._5_._peg_._2684 or 1002365_._5_._peg_._368

5. ATP:pyruvate,phosphate phosphotransferase, EC 2.7.9.1
   ATP + Phosphate + Pyruvate <-> PPi + AMP + Phosphoenolpyruvate + 2 H+  (cytosol)
   Genes: 1002365_._5_._peg_._118

6. Acetyl-CoA:formate C-acetyltransferase, EC 2.3.1.54
   Acetyl-CoA + Formate <-> CoA + Pyruvate  (cytosol)
   Genes: 1002365_._5_._peg_._688 or 1002365_._5_._peg_._687

7. oxaloacetate carboxy-lyase (pyruvate-forming), EC 1.1.1.38, 1.1.1.40, 4.1.1.112
   Oxaloacetate + H+ -> CO2 + Pyruvate  (cytosol)
   Genes: 1002365_._5_._peg_._1887 or 1002365_._5_._peg_._1895 or 1002365_._5_._peg_._1894 or 1002365_._5_._peg_._1507

8. (S)-malate:NAD+ oxidoreductase (decarboxylating), EC 1.1.1.38, 1.1.1.39
   NAD + L-Malate -> NADH + CO2 + Pyruvate  (cytosol)
   Genes: 1002365_._5_._peg_._2099

9. (S)-Malate:NADP+ oxidoreductase(oxaloacetate-decarboxylating), EC 1.1.1.40
   NADP + L-Malate -> NADPH + CO2 + Pyruvate  (cytosol)
   Genes: 1002365_._5_._peg_._1669

10. (S)-lactate acetaldehyde-lyase (formate-forming), EC 4.1.2.36
   L-Lactate <-> Formate + Acetaldehyde  (cytosol)
   Genes: 1002365_._5_._peg_._186 or 1002365_._5_._peg_._406